One subsystem of Gut microbiome atlas model msp_0674, a genome-scale metabolic model of [Eubacterium] sp. 2789STDY5834909 (metagenomic species pangenome msp_0674): 3 reactions.
The model file names no subsystems; reactions are grouped by the subsystem or pathway that their identifiers have in BiGG, VMH, KEGG or MetaCyc, so a group may be only a fragment of its pathway.

- L-Glutamate <-> D-Glutamate in the cytosol. L-Glutamate racemase (EC 5.1.1.3), no gene assigned.
- ATP + D-Glutamate + UDP-N-acetylmuramoyl-L-alanine -> ADP + Phosphate + H+ + UDP-N-acetylmuramoyl-L-alanyl-D-glutamate in the cytosol. UDP-N-acetylmuramoyl-L-alanine:D-glutamate ligase(ADP-forming) (EC 6.3.2.9), no gene assigned.
- ATP + L-Alanine + UDP-MurNAc -> ADP + Phosphate + H+ + UDP-N-acetylmuramoyl-L-alanine in the cytosol. UDP-N-acetylmuramate:L-alanine ligase (ADP-forming) (EC 6.3.2.8), no gene assigned.

Subsystem: D-Glutamine and D-glutamate metabolism